ABC transporters - Bartonella tribocorum CIP 105476
KEGG pathway btr02010
Organism: Bartonella tribocorum CIP 105476 (Prokaryotes > Bacteria > Alphaproteobacteria > Bartonella)
Projected from a reference pathway through KEGG orthologs, so not all of it need apply to this organism.
Class: Environmental Information Processing > Membrane transport

Interactions and regulation (reference wiring, genes placed by orthology)
  Key: -> activation, -| inhibition, => induced expression, =| repressed expression, --- binding, -+- dissociation, ..> indirect effect, -/- lost interaction, ... state change.
  Orthophosphate is linked to the complex of pstB + pstA + pstC + BT_0267 [pstS] (relation type not given)
  L-Glutamate/L-Aspartate is linked to the complex of gltL + gltJ + gltK + gltI (relation type not given)
  Lipoprotein is linked to the complex of lolD + lolC (relation type not given)
  Heme is linked to ccmC (relation type not given)
  L-Valine/L-Leucine/L-Isoleucine is linked to the complex of livF + livG + livM + livH + livJ (relation type not given)
  D-Methionine is linked to the complex of metN + metI + metQ (relation type not given)
  Fe2+/Manganese is linked to the complex of sitB + sitD + sitC + sitA (relation type not given)
  Biotin is linked to the complex of BT_0382 [bioN] + cbiO + BT_0383 [bioY]/BT_0384 [bioY] (relation type not given)
  Biotin is linked to BT_0383 [bioY]/BT_0384 [bioY] (relation type not given)
  sn-Glycerol 3-phosphate is linked to the complex of ugpC + ugpE + ugpA + ugpB (relation type not given)

Genes
  ugpB (BT_0203): glycerol-3-phosphate-binding periplasmic protein [K05813]
  ugpA (BT_0204): glycerol-3-phosphate ABC transporter permease protein [K05814]
  ugpE (BT_0205): glycerol-3-phosphate ABC transporter permease protein [K05815]
  ugpC (BT_0206): glycerol-3-phosphate ABC transporter ATP-binding protein [K05816; EC 7.6.2.10]
  BT_0267: periplasmic phosphate binding protein [K02040]
  pstC (BT_0268): phosphate ABC transporter, permease protein [K02037]
  pstA (BT_0269): phosphate ABC transporter, permease protein [K02038]
  pstB (BT_0270): phosphate ABC transporter, ATP-binding protein [K02036; EC 7.3.2.1]
  gltI (BT_1525): amino-acid ABC transporter binding protein [K10001]
  gltK (BT_1527): glutamate/aspartate transport system permease protein [K10002]
  gltJ (BT_1526): glutamate/aspartate transport system permease protein GltJ [K10003]
  gltL (BT_1528): glutamate/aspartate transport ATP-binding protein [K10004; EC 7.4.2.1]
  livJ (BT_1148): substrate-binding protein of ABC transporter system [K01999]
  livH (BT_1147): permease protein of ABC transporter [K01997]
  livM (BT_1146): permease protein of ABC transporter [K01998]
  livG (BT_1145): ATP-binding protein of ABC-transport system [K01995]
  livF (BT_1144): ATP-binding protein of ATP-transport system [K01996]
  metQ (BT_1771): lipoprotein/periplasmic component of ABC transporter [K02073]
  metI (BT_1773): permease protein of ABC transporter [K02072]
  metN (BT_1772): ATP-binding protein of ABC transporter [K02071]
  sitA (BT_0094): Iron transport protein, periplasmic-binding protein [K11604]
  sitC (BT_0092): Iron transport protein, inner membrane component [K11605]
  sitD (BT_0091): Iron transport protein, inner membrane component [K11606]
  sitB (BT_0093): Iron transport protein, ATP-binding component [K11607]
  BT_0383: bioY family protein [K03523]
  BT_0384: bioY family protein [K03523]
  BT_0382: predicted membrane protein [K16783]
  cbiO (BT_0381): ABC transporter ATP-binding protein [K16784; EC 7.6.2.-]
  lolC (BT_1200): ABC transporter, permease protein [K09808]
  lolD (BT_1199): lipoprotein releasing system ATP-binding protein lolD [K09810; EC 7.6.2.-]
  ccmC (BT_0123): heme exporter protein [K02195]
